Exchange in an organism or community that the file does not name
Subsystem of test (arendma/Crekapp), a genome-scale metabolic model of an organism or community that the file does not name. It holds 110 reactions.

Boundary reactions, extra-organism, leaves the system: H+; H2O; Phosphate; Ammonium; Nitrate; Sulfate; Fe2+; Fe3+; Magnesium; Sodium; photon (380 to 750 nm, visible spectrum); O2; CO2; Bicarbonate; Acetate; D-Ribose; Nitrite; L-Histidine; Urea; acetamide; Guanine; Adenine; Allantoate; Allantoin; Hypoxanthine; L-Ornithine; L-Glutamine; Urate; L-Leucine; L-Arginine; HSO3-; Sulfur; Selenite; Ethanol; Formate; H2; Glycolate; Succinate; D-Lactate; 6-Mercaptopurine; Thioguanine; Tegafur; 5-Fluorouracil; Citalopram; Lidocaine; Ascorbate; Xanthine; Uracil; Methanol; Nicotinamide; Nicotinamide mononucleotide; Thiamine; Protoheme; Biliverdin; Carbon monoxide.

Boundary reactions, extra-organism, enters the system: H+; H2O; Phosphate; Ammonium; Sulfate; Fe2+; Magnesium; Sodium; photon (380 to 750 nm, visible spectrum); O2; CO2.

Boundary reactions, extra-organism, closed by default: Nitrate; Fe3+; Bicarbonate; Acetate; D-Ribose; Nitrite; L-Histidine; Urea; acetamide; Guanine; Adenine; Allantoate; Allantoin; Hypoxanthine; L-Ornithine; L-Glutamine; Urate; L-Leucine; L-Arginine; HSO3-; Sulfur; Selenite; Ethanol; Formate; H2; Glycolate; Succinate; D-Lactate; 6-Mercaptopurine; Thioguanine; Tegafur; 5-Fluorouracil; Citalopram; Lidocaine; Ascorbate; Xanthine; Uracil; Methanol; Nicotinamide; Nicotinamide mononucleotide; Thiamine; Protoheme; Biliverdin; Carbon monoxide.